One subsystem of model_Tgondii (BioSystemsUM/merlinv4_paper), a genome-scale metabolic model of Toxoplasma gondii ME49: 52 reactions and 5 genes.

reaction | equation | compartment | EC | gene rule | PMID
Benzo[a]pyrene-7,8-diol + NADPH + Oxygen + H+ <=> Benzo[a]pyrene-7,8-dihydrodiol-9,10-oxide + NADP+ + H2O | Benzo[a]pyrene-7,8-diol + Oxygen + H+ + NADPH <-> H2O + Benzo[a]pyrene-7,8-dihydrodiol-9,10-oxide + NADP+ | inside | 1.14.14.1 | TGME49_315770 | -
Chloral hydrate + NADH + H+ <=> Trichloroethanol + NAD+ + H2O | H+ + NADH + Chloral hydrate <-> H2O + NAD+ + Trichloroethanol | inside | 1.1.1.1 | TGME49_311780 | -
Bromobenzene-3,4-oxide + Glutathione <=> 3,4-Dihydro-3-hydroxy-4-S-glutathionyl bromobenzene | Glutathione + Bromobenzene-3,4-oxide <-> 3,4-Dihydro-3-hydroxy-4-S-glutathionyl bromobenzene | inside | 2.5.1.18 | TGME49_240560 | -
Benzo[a]pyrene + NADPH + Oxygen + H+ <=> Benzo[a]pyrene-9,10-oxide + NADP+ + H2O | Benzo[a]pyrene + Oxygen + H+ + NADPH <-> H2O + NADP+ + Benzo[a]pyrene-9,10-oxide | inside | 1.14.14.1 | TGME49_315770 | -
1,1-Dichloroethylene epoxide + Glutathione <=> 2-(S-Glutathionyl)acetyl chloride + Hydrochloric acid | 1,1-Dichloroethylene epoxide + Glutathione <-> Hydrochloric acid + 2-(S-Glutathionyl)acetyl chloride | inside | 2.5.1.18 | TGME49_240560 | -
2-(S-Glutathionyl)acetyl chloride + Glutathione <=> 2-(S-Glutathionyl)acetyl glutathione + Hydrochloric acid | Glutathione + 2-(S-Glutathionyl)acetyl chloride <-> 2-(S-Glutathionyl)acetyl glutathione + Hydrochloric acid | inside | 2.5.1.18 | TGME49_240560 | -
Chloroacetyl chloride + Glutathione <=> S-(2-Chloroacetyl)glutathione + Hydrochloric acid | Chloroacetyl chloride + Glutathione <-> Hydrochloric acid + S-(2-Chloroacetyl)glutathione | inside | 2.5.1.18 | TGME49_240560 | -
Trichloroethene + Glutathione <=> S-(1,2-Dichlorovinyl)glutathione + Hydrochloric acid | Trichloroethene + Glutathione <-> S-(1,2-Dichlorovinyl)glutathione + Hydrochloric acid | inside | 2.5.1.18 | TGME49_240560 | -
1-Nitronaphthalene + NADPH + Oxygen + H+ <=> 1-Nitronaphthalene-5,6-oxide + NADP+ + H2O | Oxygen + H+ + NADPH + 1-Nitronaphthalene <-> H2O + NADP+ + 1-Nitronaphthalene-5,6-oxide | inside | 1.14.14.1 | TGME49_315770 | -
1-Nitronaphthalene-5,6-oxide + Glutathione <=> 1-Nitro-5-hydroxy-6-glutathionyl-5,6-dihydronaphthalene | 1-Nitronaphthalene-5,6-oxide + Glutathione <-> 1-Nitro-5-hydroxy-6-glutathionyl-5,6-dihydronaphthalene | inside | 2.5.1.18 | TGME49_240560 | -
1-Nitronaphthalene-5,6-oxide + Glutathione <=> 1-Nitro-5-glutathionyl-6-hydroxy-5,6-dihydronaphthalene | 1-Nitronaphthalene-5,6-oxide + Glutathione <-> 1-Nitro-5-glutathionyl-6-hydroxy-5,6-dihydronaphthalene | inside | 2.5.1.18 | TGME49_240560 | -
9-Hydroxybenzo[a]pyrene + NADPH + Oxygen + H+ <=> 9-Hydroxybenzo[a]pyrene-4,5-oxide + NADP+ + H2O | Oxygen + H+ + NADPH + 9-Hydroxybenzo[a]pyrene <-> H2O + NADP+ + 9-Hydroxybenzo[a]pyrene-4,5-oxide | inside | 1.14.14.1 | TGME49_315770 | -
2,2-Dichloroacetaldehyde + Glutathione <=> S-(2,2-Dichloro-1-hydroxy)ethyl glutathione | 2,2-Dichloroacetaldehyde + Glutathione <-> S-(2,2-Dichloro-1-hydroxy)ethyl glutathione | inside | 2.5.1.18 | TGME49_240560 | -
1-Nitronaphthalene + NADPH + Oxygen + H+ <=> 1-Nitronaphthalene-7,8-oxide + NADP+ + H2O | Oxygen + H+ + NADPH + 1-Nitronaphthalene <-> H2O + 1-Nitronaphthalene-7,8-oxide + NADP+ | inside | 1.14.14.1 | TGME49_315770 | -
1-Nitronaphthalene-7,8-oxide + Glutathione <=> 1-Nitro-7-glutathionyl-8-hydroxy-7,8-dihydronaphthalene | 1-Nitronaphthalene-7,8-oxide + Glutathione <-> 1-Nitro-7-glutathionyl-8-hydroxy-7,8-dihydronaphthalene | inside | 2.5.1.18 | TGME49_240560 | -
1-Nitronaphthalene-7,8-oxide + Glutathione <=> 1-Nitro-7-hydroxy-8-glutathionyl-7,8-dihydronaphthalene | 1-Nitronaphthalene-7,8-oxide + Glutathione <-> 1-Nitro-7-hydroxy-8-glutathionyl-7,8-dihydronaphthalene | inside | 2.5.1.18 | TGME49_240560 | -
4-(N-Nitrosomethylamino)-1-(3-pyridyl)-1-butanone + Oxygen + NADPH + H+ <=> 4-Hydroxy-4-(methylnitrosoamino)-1-(3-pyridinyl)-1-butanone + H2O + NADP+ | Oxygen + H+ + NADPH + 4-(N-Nitrosomethylamino)-1-(3-pyridyl)-1-butanone <-> H2O + 4-Hydroxy-4-(methylnitrosoamino)-1-(3-pyridinyl)-1-butanone + NADP+ | inside | 1.14.14.1 | TGME49_315770 | -
4-Hydroxy-4-(methylnitrosoamino)-1-(3-pyridinyl)-1-butanone <=> 4-Oxo-1-(3-pyridyl)-1-butanone + N-Nitrosomethanamine | 4-Hydroxy-4-(methylnitrosoamino)-1-(3-pyridinyl)-1-butanone <-> N-Nitrosomethanamine + 4-Oxo-1-(3-pyridyl)-1-butanone | inside | - | - | -
1-(Methylnitrosoamino)-4-(3-pyridinyl)-1,4-butanediol <=> 5-(3-Pyridyl)-2-hydroxytetrahydrofuran + N-Nitrosomethanamine | 1-(Methylnitrosoamino)-4-(3-pyridinyl)-1,4-butanediol <-> N-Nitrosomethanamine + 5-(3-Pyridyl)-2-hydroxytetrahydrofuran | inside | - | - | -
Naphthalene + NADPH + Oxygen + H+ <=> (1R,2S)-Naphthalene 1,2-oxide + NADP+ + H2O | Naphthalene + Oxygen + H+ + NADPH <-> H2O + (1R,2S)-Naphthalene 1,2-oxide + NADP+ | inside | 1.14.14.1 | TGME49_315770 | -
(1R,2S)-Naphthalene 1,2-oxide <=> 1-Naphthol | (1R,2S)-Naphthalene 1,2-oxide <-> 1-Naphthol | inside | - | - | -
(1S,2R)-Naphthalene 1,2-oxide <=> 1-Naphthol | (1S,2R)-Naphthalene 1,2-oxide <-> 1-Naphthol | inside | - | - | -
(1R,2S)-Naphthalene 1,2-oxide + Glutathione <=> (1R)-Hydroxy-(2R)-glutathionyl-1,2-dihydronaphthalene | (1R,2S)-Naphthalene 1,2-oxide + Glutathione <-> (1R)-Hydroxy-(2R)-glutathionyl-1,2-dihydronaphthalene | inside | 2.5.1.18 | TGME49_240560 | -
(1R,2S)-Naphthalene 1,2-oxide <=> 2-Naphthol | (1R,2S)-Naphthalene 1,2-oxide <-> 2-Naphthol | inside | - | - | -
(1S,2R)-Naphthalene 1,2-oxide <=> 2-Naphthol | (1S,2R)-Naphthalene 1,2-oxide <-> 2-Naphthol | inside | - | - | -
Aflatoxin B1 + Oxygen + NADPH + H+ <=> Aflatoxin M1 + H2O + NADP+ | Oxygen + H+ + Aflatoxin B1 + NADPH <-> H2O + NADP+ + Aflatoxin M1 | inside | 1.14.14.1 | TGME49_315770 | -
Aflatoxin M1 + Oxygen + NADPH + H+ <=> Aflatoxin-M1-8,9-epoxide + H2O + NADP+ | Oxygen + H+ + NADPH + Aflatoxin M1 <-> H2O + Aflatoxin-M1-8,9-epoxide + NADP+ | inside | 1.14.14.1 | TGME49_315770 | -
4-(N-Nitrosomethylamino)-1-(3-pyridyl)-1-butanone + Oxygen + NADPH + H+ <=> 4-[(Hydroxymethyl)nitrosoamino]-1-(3-pyridinyl)-1-butanone + H2O + NADP+ | Oxygen + H+ + NADPH + 4-(N-Nitrosomethylamino)-1-(3-pyridyl)-1-butanone <-> H2O + 4-[(Hydroxymethyl)nitrosoamino]-1-(3-pyridinyl)-1-butanone + NADP+ | inside | 1.14.14.1 | TGME49_315770 | -
4-[(Hydroxymethyl)nitrosoamino]-1-(3-pyridinyl)-1-butanone <=> 4-(Nitrosoamino)-1-(3-pyridinyl)-1-butanone + Formaldehyde | 4-[(Hydroxymethyl)nitrosoamino]-1-(3-pyridinyl)-1-butanone <-> Formaldehyde + 4-(Nitrosoamino)-1-(3-pyridinyl)-1-butanone | inside | - | - | -
alpha-[3-[(Hydroxymethyl)nitrosoamino]propyl]-3-pyridinemethanol <=> alpha-[3-(Nitrosoamino)propyl]-3-pyridinemethanol + Formaldehyde | alpha-[3-[(Hydroxymethyl)nitrosoamino]propyl]-3-pyridinemethanol <-> alpha-[3-(Nitrosoamino)propyl]-3-pyridinemethanol + Formaldehyde | inside | - | - | -
Bromobenzene-2,3-oxide + Glutathione <=> 2,3-Dihydro-2-S-glutathionyl-3-hydroxy bromobenzene | Bromobenzene-2,3-oxide + Glutathione <-> 2,3-Dihydro-2-S-glutathionyl-3-hydroxy bromobenzene | inside | 2.5.1.18 | TGME49_240560 | -
Aflatoxin B1 + Oxygen + NADPH + H+ <=> Aflatoxin B1-exo-8,9-epoxide + H2O + NADP+ | Oxygen + H+ + Aflatoxin B1 + NADPH <-> H2O + NADP+ + Aflatoxin B1-exo-8,9-epoxide | inside | 1.14.14.1 | TGME49_315770 | -
Aflatoxin B1-exo-8,9-epoxide + Glutathione <=> Aflatoxin B1exo-8,9-epoxide-GSH | Glutathione + Aflatoxin B1-exo-8,9-epoxide <-> Aflatoxin B1exo-8,9-epoxide-GSH | inside | 2.5.1.18 | TGME49_240560 | -
Benzo[a]pyrene + NADPH + Oxygen + H+ <=> Benzo[a]pyrene-7,8-oxide + NADP+ + H2O | Benzo[a]pyrene + Oxygen + H+ + NADPH <-> H2O + NADP+ + Benzo[a]pyrene-7,8-oxide | inside | 1.14.14.1 | TGME49_315770 | -
4-(N-Nitrosomethylamino)-1-(3-pyridyl)-1-butanone + NADPH + H+ <=> 4-(Methylnitrosamino)-1-(3-pyridyl)-1-butanol + NADP+ | H+ + NADPH + 4-(N-Nitrosomethylamino)-1-(3-pyridyl)-1-butanone <-> NADP+ + 4-(Methylnitrosamino)-1-(3-pyridyl)-1-butanol | inside | 1.1.1.184, 1.1.1.146, 1.3.1.20 | TGME49_306450 or TGME49_290890 | -
4-(Methylnitrosamino)-1-(3-pyridyl)-1-butanol + Oxygen + NADPH + H+ <=> alpha-[3-[(Hydroxymethyl)nitrosoamino]propyl]-3-pyridinemethanol + H2O + NADP+ | Oxygen + H+ + NADPH + 4-(Methylnitrosamino)-1-(3-pyridyl)-1-butanol <-> H2O + alpha-[3-[(Hydroxymethyl)nitrosoamino]propyl]-3-pyridinemethanol + NADP+ | inside | 1.14.14.1 | TGME49_315770 | -
4-(Methylnitrosamino)-1-(3-pyridyl)-1-butanol + Oxygen + NADPH + H+ <=> 1-(Methylnitrosoamino)-4-(3-pyridinyl)-1,4-butanediol + H2O + NADP+ | Oxygen + H+ + NADPH + 4-(Methylnitrosamino)-1-(3-pyridyl)-1-butanol <-> H2O + NADP+ + 1-(Methylnitrosoamino)-4-(3-pyridinyl)-1,4-butanediol | inside | 1.14.14.1 | TGME49_315770 | -
Aflatoxin B1 + Oxygen + NADPH + H+ <=> Aflatoxin B1-endo-8,9-epoxide + H2O + NADP+ | Oxygen + H+ + Aflatoxin B1 + NADPH <-> H2O + NADP+ + Aflatoxin B1-endo-8,9-epoxide | inside | 1.14.14.1 | TGME49_315770 | -
Naphthalene + NADPH + Oxygen + H+ <=> (1S,2R)-Naphthalene 1,2-oxide + NADP+ + H2O | Naphthalene + Oxygen + H+ + NADPH <-> H2O + (1S,2R)-Naphthalene 1,2-oxide + NADP+ | inside | 1.14.14.1 | TGME49_315770 | -
(1S,2R)-Naphthalene 1,2-oxide + Glutathione <=> (1R)-Glutathionyl-(2R)-hydroxy-1,2-dihydronaphthalene | (1S,2R)-Naphthalene 1,2-oxide + Glutathione <-> (1R)-Glutathionyl-(2R)-hydroxy-1,2-dihydronaphthalene | inside | 2.5.1.18 | TGME49_240560 | -
(1S,2R)-Naphthalene 1,2-oxide + Glutathione <=> (1S)-Hydroxy-(2S)-glutathionyl-1,2-dihydronaphthalene | (1S,2R)-Naphthalene 1,2-oxide + Glutathione <-> (1S)-Hydroxy-(2S)-glutathionyl-1,2-dihydronaphthalene | inside | 2.5.1.18 | TGME49_240560 | -
7,12-Dimethylbenz[a]anthracene + Oxygen + NADPH + H+ <=> 7,12-Dimethylbenz[a]anthracene 5,6-oxide + H2O + NADP+ | Oxygen + H+ + 7,12-Dimethylbenz[a]anthracene + NADPH <-> H2O + 7,12-Dimethylbenz[a]anthracene 5,6-oxide + NADP+ | inside | 1.14.14.1 | TGME49_315770 | -
trans-3,4-Dihydro-3,4-dihydroxy-7,12-dimethylbenz[a]anthracene + Oxygen + NADPH + H+ <=> (1aalpha,2beta,3alpha,11calpha)-1a,2,3,11c-Tetrahydro-6,11-dimethylbenzo[6,7]phenanthro[3,4-b]oxirene-2,3-diol + H2O + NADP+ | Oxygen + H+ + NADPH + trans-3,4-Dihydro-3,4-dihydroxy-7,12-dimethylbenz[a]anthracene <-> H2O + NADP+ + (1aalpha,2beta,3alpha,11calpha)-1a,2,3,11c-Tetrahydro-6,11-dimethylbenzo[6,7]phenanthro[3,4-b]oxirene-2,3-diol | inside | 1.14.14.1 | TGME49_315770 | -
2-Bromoacetaldehyde + Glutathione <=> S-(Formylmethyl)glutathione + Hydrobromic acid | 2-Bromoacetaldehyde + Glutathione <-> S-(Formylmethyl)glutathione + Hydrobromic acid | inside | 2.5.1.18 | TGME49_240560 | -
1,2-Dibromoethane + Glutathione + H+ <=> Glutathione episulfonium ion + 2 Hydrobromic acid | 1,2-Dibromoethane + H+ + Glutathione <-> 2 Hydrobromic acid + Glutathione episulfonium ion | inside | 2.5.1.18 | TGME49_240560 | -
Benzo[a]pyrene + NADPH + Oxygen + H+ <=> Benzo[a]pyrene-4,5-oxide + NADP+ + H2O | Benzo[a]pyrene + Oxygen + H+ + NADPH <-> H2O + NADP+ + Benzo[a]pyrene-4,5-oxide | inside | 1.14.14.1 | TGME49_315770 | -
Benzo[a]pyrene-4,5-oxide + Glutathione <=> 4,5-Dihydro-4-hydroxy-5-S-glutathionyl-benzo[a]pyrene | Benzo[a]pyrene-4,5-oxide + Glutathione <-> 4,5-Dihydro-4-hydroxy-5-S-glutathionyl-benzo[a]pyrene | inside | 2.5.1.18 | TGME49_240560 | -
Aflatoxin B1 + Oxygen + NADPH + H+ <=> Aflatoxin Q1 + H2O + NADP+ | Oxygen + H+ + Aflatoxin B1 + NADPH <-> H2O + NADP+ + Aflatoxin Q1 | inside | 1.14.14.1 | TGME49_315770 | -
Benzo[a]pyrene-7,8-diol + Glutathione <=> 7,8-Dihydro-7-hydroxy-8-S-glutathionyl-benzo[a]pyrene + H2O | Benzo[a]pyrene-7,8-diol + Glutathione <-> H2O + 7,8-Dihydro-7-hydroxy-8-S-glutathionyl-benzo[a]pyrene | inside | 2.5.1.18 | TGME49_240560 | -
Trichloroethene + NADPH + Oxygen + H+ <=> Chloral + NADP+ + H2O | Oxygen + H+ + NADPH + Trichloroethene <-> H2O + NADP+ + Chloral | inside | 1.14.14.1 | TGME49_315770 | -
7,12-Dimethylbenz[a]anthracene + Oxygen + NADPH + H+ <=> 1a,11b-Dihydro-4,9-dimethylbenz[a]anthra[3,4-b]oxirene + H2O + NADP+ | Oxygen + H+ + 7,12-Dimethylbenz[a]anthracene + NADPH <-> H2O + 1a,11b-Dihydro-4,9-dimethylbenz[a]anthra[3,4-b]oxirene + NADP+ | inside | 1.14.14.1 | TGME49_315770 | -
Trichloroethene + NADPH + Oxygen + H+ <=> TCE epoxide + NADP+ + H2O | Oxygen + H+ + NADPH + Trichloroethene <-> H2O + NADP+ + TCE epoxide | inside | 1.14.13.25, 1.14.14.1 | TGME49_315770 | -

Subsystem: Metabolism of xenobiotics by cytochrome P450